Galactose metabolism in Escherichia coli 94 0618
Subsystem of AGORA2 Escherichia coli 94 0618, a genome-scale metabolic model of Escherichia coli 94 0618, version 2.01. It holds 15 reactions and 21 genes.

- 2-Dehydro-3-deoxy-D-galactonate 6-phosphate <-> Glyceraldehyde 3-phosphate + Pyruvate in the cytosol. 2-dehydro-3-deoxy-6-phosphogalactonate aldolase (EC 4.1.2.21), encoded by BD84_RS06820.
- D-Tagatose 1,6-biphosphate <-> Dihydroxyacetone phosphate + Glyceraldehyde 3-phosphate in the cytosol. Tagatose-bisphosphate aldolase (EC 4.1.2.40), encoded by BD84_RS06440.
- 6-Phospho-D-galactose <-> D-Tagatose 6-phosphate in the cytosol. galactose-6-phosphate isomerase (EC 5.3.1.26), encoded by BD84_RS23965 or WP_000151715.1.
- Galactitol 1-phosphate + NAD+ <-> H+ + NADH + D-Tagatose 6-phosphate in the cytosol. Galactitol-1-phosphate dehydrogenase (EC 1.1.1.251), encoded by (BD84_RS11720 or WP_000844219.1) or (BD84_RS11720 or WP_000844219.1).
- Galactitol 1-phosphate + NAD+ <-> L-Tagatose 6-phosphate + NADH in the cytosol. galactitol-1-phosphate:NAD+ oxidoreductase, encoded by WP_000844219.1 or BD84_RS11720.
- 3-Ketolactose + H2O <-> 3-Keto-beta-D-galactose + beta D-glucose in the cytosol. 3-Ketolactose galactohydrolase, encoded by BD84_RS22415 or WP_000177948.1.
- H2O + Lactose -> D-Galactose + D-glucose in the cytosol. b-galactosidase (EC 3.2.1.23), encoded by (WP_000177948.1 or BD84_RS22415) or (BD84_RS22415 or WP_000177948.1).
- D-Galactose + H+ + NADH <-> galactitol + NAD+ in the cytosol. D-Galactose:NAD+ 1-oxidoreductase, encoded by WP_001186359.1.
- D-Galactose + H+ + NADPH <-> galactitol + NADP+ in the cytosol. D-Galactose:NADP+ 1-Oxidoreductase (EC 1.1.1.21), encoded by WP_001186359.1.
- ATP + D-Galactose -> ADP + D-galactopyranose 1-phosphate + H+ in the cytosol. Galactokinase (EC 2.7.1.6), encoded by WP_000053415.1 or BD84_RS20465.
- D-galactopyranose 1-phosphate + H+ + UTP <-> Diphosphate + UDP-D-galactose(2-) in the cytosol. Galactose-1-Phosphate Uridylyltransferase (EC 2.7.7.10, 2.7.7.64), encoded by BD84_RS20460 or WP_000191541.1.
- UDPglucose <-> UDP-D-galactose(2-) in the cytosol. UDPglucose 4-Epimerase (EC 5.1.3.2), encoded by BD84_RS20455 or BD84_RS11935 or WP_001265443.1.
- D-galactopyranose 1-phosphate + UDPglucose <-> D-Glucose 1-phosphate + UDP-D-galactose(2-) in the cytosol. UDPglucose-Hexose-1-Phosphate Uridylyltransferase (EC 2.7.7.12), no gene assigned.
- D-Glucose 1-phosphate + H+ + UTP <-> Diphosphate + UDPglucose in the cytosol. UTP-Glucose-1-Phosphate Uridylyltransferase (EC 2.7.7.9), encoded by WP_000183060.1 or BD84_RS16560 or BD84_RS11940 or WP_000718995.1.
- 1,4-Lactone + H2O <-> 4-Hydroxyacid + H+ in the cytosol. 1,4-Lactone hydroxyacylhydrolase, encoded by WP_000635546.1.

Genes: BD84_RS06820, WP_001186359.1, BD84_RS23965, WP_000151715.1, WP_000053415.1, BD84_RS20465, BD84_RS20460, WP_000191541.1, WP_000183060.1, BD84_RS16560, BD84_RS11940, WP_000718995.1, BD84_RS11720, WP_000844219.1, BD84_RS22415, WP_000177948.1, WP_000635546.1, BD84_RS06440, BD84_RS20455, BD84_RS11935, WP_001265443.1